Alanine, aspartate and glutamate metabolism in Homo sapiens
Subsystem of blankName (saracardoso/Metabolic_Models), a genome-scale metabolic model of Homo sapiens. It holds 37 reactions and 37 genes.

reaction | equation | compartment | EC | gene rule | PMID
MAR03822 | 1-pyrroline-5-carboxylate + 2 H2O + NAD+ → glutamate + H+ + NADH | mitochondria | 1.5.1.12 | ALDH4A1 | -
MAR03802 | AKG + 2 H+ + NADH + NH3 ⇌ glutamate + H2O + NAD+ | mitochondria | 1.4.1.3 | GLUD1 or GLUD2 | 11254391, 3377777
MAR03804 | AKG + 2 H+ + NADPH + NH3 ⇌ glutamate + H2O + NADP+ | mitochondria | 1.4.1.3 | GLUD1 or GLUD2 | 11254391, 3377777
MAR03827 | AKG + aspartate ⇌ glutamate + OAA | mitochondria | 2.6.1.1 | GOT2 | 3207426, 7499788, 7719646
MAR04109 | AKG + alanine ⇌ glutamate + pyruvate | mitochondria | 2.6.1.2 | GPT2 | 15663181, 2088925, 454616
MAR04693 | 4-aminobutyrate + AKG ⇌ glutamate + succinate semialdehyde | mitochondria | 2.6.1.19 | ABAT | -
MAR04287 | H2O + NADP+ + succinate semialdehyde → 2 H+ + NADPH + succinate | mitochondria | 1.2.1.16 | LDHA | 4066712, 7814412
MAR04285 | H2O + NAD+ + succinate semialdehyde → 2 H+ + NADH + succinate | mitochondria | 1.2.1.24, 1.2.1.16 | ALDH5A1 or KIAA0319 | 3190233, 656447, 7616245, 7814412
MAR11565: Formation of 4-Hydroxy-Butyrate | H+ + NADH + succinate semialdehyde → NAD+ + 4-Hydroxy-Butyrate | mitochondria | 2.3.1.9 | - | 9553943, 3126356
MAR04197 | glutamine + pyruvate → 2-oxoglutaramate + alanine | mitochondria | 2.6.1.15, 2.6.1.63 | AADAT or KYAT3 | 12850267, 1296212, 3003500, 4762917, 4797019, 4822504, 5059882
MAR04115 | 2-oxoglutaramate + H2O → AKG + H+ + NH3 | mitochondria | 3.5.1.3 | NIT2 | 3003502, 319948, 4436326, 5114531, 894284
MAR03865 | 3-sulfinoalanine + AKG + H+ → 3-sulfinylpyruvic acid + glutamate | mitochondria | 2.6.1.1, 2.6.1.7 | GOT2 | -
MAR06780 | AKG + tyrosine → 4-hydroxyphenylpyruvate + glutamate | mitochondria | 2.6.1.5, 2.6.1.57, 2.6.1.1 | GOT2 or TAT | -
MAR03862 | asparagine + H2O → aspartate + H+ + NH3 | mitochondria | 3.4.19.5 | ASRGL1 or ASPG | - Closed in the default model.
MAR08626 | acetyl-CoA + aspartate → CoA + H+ + N-acetyl-L-aspartate | mitochondria | - | ASPNAT | - Closed in the default model.
MAR03870 | GSSG + H+ + NADPH → 2 GSH + NADP+ | mitochondria | 1.8.1.7 | GSR | 10708558, 10781871, 1154381, 12821209, 237922, 3003504, 31912, 4380255, 6170346, 8981046, 9621574
MAR03873 | 2 ATP + CO2 + H2O + NH3 → 2 ADP + carbamoyl-phosphate + 2 H+ + Pi | mitochondria | 6.3.4.16 | CPS1 | 15897806, 175068, 2893372, 3886433, 4347313, 7248316 Closed in the default model.
MAR08654 | 2 ATP + HCO3- + NH3 → 2 ADP + carbamoyl-phosphate + H+ + Pi | mitochondria | 6.3.4.16 | CPS1 | - Closed in the default model.
MAR03892 | glutamine + H2O → glutamate + H+ + NH3 | mitochondria | 3.5.1.2, 3.5.1.38 | GLS | 11015561, 11130979, 17267261, 6704422 Closed in the default model.
MAR04118 | GSSG + H+ + NADPH → 2 GSH + NADP+ | cytosol | 1.8.1.7 | GSR | 10708558, 10781871, 1154381, 12821209, 237922, 3003504, 31912, 4380255, 6170346, 8981046, 9621574 Closed in the default model.
MAR06969 | H2O + N-acetyl-L-asparagine → acetate + asparagine | cytosol | 3.5.1.15 | ASPA or ACY3 | 10837925, 8252036 Closed in the default model.
MAR04172 | asparagine + H2O → aspartate + H+ + NH3 | cytosol | 3.5.1.1, 3.5.1.38 | ASRGL1 or ASPG | 4311065, 4894450 Closed in the default model.
MAR03811 | aspartate + ATP + citrulline → AMP + argininosuccinate + H+ + PPi | cytosol | 6.3.4.5 | ASS1 | 12055339, 518841, 6194510, 650761, 652976, 7776957
MAR03813 | arginine + fumarate ⇌ argininosuccinate | cytosol | 4.3.2.1 | ASL or CRCP | 11092456, 12055339
MAR03829 | AKG + aspartate → glutamate + OAA | cytosol | 2.6.1.1 | GOT1 or GOT1L1 | 3207426, 7499788, 7719646 Closed in the default model.
MAR03890 | ATP + glutamate + NH3 → ADP + glutamine + Pi | cytosol | 6.3.1.2 | GLUL or LGSN | 11080211, 1356223, 14583610, 16213501, 7595668, 8838581, 9053810 Closed in the default model.
MAR09802 | glutamine + H2O → glutamate + H+ + NH3 | cytosol | 3.5.1.2, 3.5.1.38 | GLS2 | 11015561, 11130979, 17267261, 6704422 Closed in the default model.
MAR04690 | glutamate + H+ → 4-aminobutyrate + CO2 | cytosol | 4.1.1.15 | GAD1 or GAD2 | - Closed in the default model.
MAR06970 | (S)-2-aminobutanoate + AKG ⇌ 2-oxobutyrate + glutamate | cytosol | 2.6.1.2 | GPT | 6820415
MAR03903 | aspartate + ATP + glutamine + H2O → AMP + asparagine + glutamate + H+ + PPi | cytosol | 6.3.5.4 | ASNS | 4216348 Closed in the default model.
MAR04196 | glutamine + pyruvate → 2-oxoglutaramate + alanine | cytosol | 2.6.1.15, 2.6.1.63 | KYAT1 | 12850267, 1296212, 3003500, 4762917, 4797019, 4822504, 5059882
MAR04114 | 2-oxoglutaramate + H2O → AKG + H+ + NH3 | cytosol | 3.5.1.3 | NIT2 | 3003502, 319948, 4436326, 5114531, 894284
MAR03899 | AKG + alanine → glutamate + pyruvate | cytosol | 2.6.1.2 | GPT | 15663181, 2088925, 454616 Closed in the default model.
MAR07642 | D-alanine ⇌ alanine | cytosol | - | PLPBP | -
MAR03831 | aspartate → fumarate + H+ + NH3 | cytosol | 4.3.1.1 | FH | - Closed in the default model.
MAR07641 | D-aspartate + H2O + O2 → H+ + H2O2 + NH3 + OAA | peroxisome | 1.4.3.1 | DDO | -
MAR08628 | H2O + N-acetyl-L-aspartate → acetate + aspartate | cytosol | 3.5.1.15 | ASPA or ACY3 | - Closed in the default model.